One subsystem of LPL_RA7 (Devlin-Moyer/macaw), a genome-scale metabolic model of Lactiplantibacillus plantarum WCFS1: 4 reactions and 5 genes.

reaction | equation | compartment | EC | gene rule | PMID
raffinose alpha-galactosidase;raffinose galactohydrolase | raffinose + H2O → alpha-D-galactose + sucrose | system | - | lp_3485 | 16662141
galactokinase | alpha-D-galactose + ATP ⇌ ADP + alpha-D-galactose 1-phosphate + H+ | system | 2.7.1.6 | lp_3482 | -
UDP-glucose pyrophosphorylase;UTP-glucose-1-phosphate uridylyltransferase;UTP:glucose-1-phosphate uridylyltransferase;UDP-galactose/glucose pyrophosphorylase;UDP-D-glucose pyrophosphorylase;UTP--glucose-1-phosphate uridylyltransferase;UTPmdashglucose-1-phosphate uridylyltransferase | alpha-D-glucopyranose 1-phosphate + H+ + UTP ⇌ UDP-alpha-D-glucose + diphosphate | system | 2.7.7.64, 2.7.7.9 | lp_0757 | 16829585
UDP-glucose 4-epimerase;UDP-glucose-4-epimerase;UDP-galactose 4-epimerase;UDP-D-glucose/UDP-D-galactose 4-epimerase | UDP-alpha-D-glucose ⇌ UDP-alpha-D-galactose | system | 5.1.3.2 | lp_0709 or lp_3481 | -

Genes: lp_3485, lp_0709, lp_3481, lp_0757, lp_3482

Subsystem: stachyose degradation